preQ0 biosynthesis in Pseudomonas mandelii
Subsystem of Pseudomonas_mandelii (AuReMe/HoloInteract), a genome-scale metabolic model of Pseudomonas mandelii. It holds 4 reactions and 7 genes.

reaction | equation | compartment | EC | gene rule | PMID
GTP cyclohydrolase I FolE | GTP + H2O => H+ + formate + 7,8-dihydroneopterin 3'-triphosphate | cytosol | - | (K3369_RS22345) or (K3369_RS00665) or (K3369_RS05515) or (K3369_RS16800) | -
6-carboxytetrahydropterin synthase QueD | 7,8-dihydroneopterin 3'-triphosphate + H2O => 6-carboxy-5,6,7,8-tetrahydropterin + acetaldehyde + triphosphate + 2 H+ | cytosol | - | K3369_RS10540 | -
7-carboxy-7-deazaguanine synthase QueE | H+ + 6-carboxy-5,6,7,8-tetrahydropterin => 7-carboxy-7-deazaguanine + ammonium | cytosol | - | K3369_RS24485 | -
7-cyano-7-deazaguanine synthase QueC | 7-carboxy-7-deazaguanine + ammonium + ATP => H+ + preQ0 + ADP + phosphate + H2O | cytosol | - | K3369_RS24480 | -